Lactobacillus rhamnosus strain IBL027 (Tjmoutinho/Lactobacillus): Riboflavin metabolism
Organism: Lacticaseibacillus rhamnosus
3 reactions and 2 genes.
The model file names no subsystems; reactions are grouped by the subsystem or pathway that their identifiers have in BiGG, VMH, KEGG or MetaCyc, so a group may be only a fragment of its pathway.

1. ATP:riboflavin 5'-phosphotransferase (rxn00392_c), EC 2.7.1.26
   ATP + Riboflavin <-> ADP + FMN + H+  (cytosol)
   Genes: 47715_._314_._peg_._626 and 47715_._314_._peg_._626

2. ATP:FMN adenylyltransferase (rxn00122_c), EC 2.7.7.2
   ATP + FMN -> PPi + FAD  (cytosol)
   Genes: 47715_._314_._peg_._626 and 47715_._314_._peg_._626

3. 2,5-Diamino-6-hydroxy-4-(5-phosphoribosylamino)-pyrimidine 2-aminohydrolase (rxn02475_c), EC 3.5.4.26
   H2O + H+ + 2,5-Diamino-6-(5'-phosphoribosylamino)-4-pyrimidineone -> NH3 + 5-Amino-6--5-phosphoribosylaminouracil  (cytosol)
   Genes: 47715_._314_._peg_._2099

Genes: 47715_._314_._peg_._626, 47715_._314_._peg_._2099